Pathway: Biosynthesis of cofactors - Paenibacillus sp. FSL H7-0737 (part 1 of 2)
KEGG pathway paej01240
Organism: Paenibacillus sp. FSL H7-0737 (Prokaryotes > Bacteria > Bacilli > Paenibacillus)
Genes are placed on KEGG's reference pathway by orthology. The organism may not use every step.
Class: Pathway map

Riboflavin biosynthesis, plants and bacteria, GTP => riboflavin/FMN/FAD (module M00125, complete in this genome):
Step 1: GTP => 2,5-Diamino-6-(5-phospho-D-ribosylamino)pyrimidin-4(3H)-one. GTP + 4 H2O <=> Formate + 2,5-Diamino-6-(5-phospho-D-ribosylamino)pyrimidin-4(3H)-one + 2 Orthophosphate (R00425, EC 3.5.4.25). Catalysed by 3,4-dihydroxy 2-butanone 4-phosphate synthase / GTP cyclohydrolase II: H70737_21415.
Step 2: 2,5-Diamino-6-(5-phospho-D-ribosylamino)pyrimidin-4(3H)-one => 5-Amino-6-(5'-phosphoribosylamino)uracil. 2,5-Diamino-6-(5-phospho-D-ribosylamino)pyrimidin-4(3H)-one + H2O <=> 5-Amino-6-(5'-phosphoribosylamino)uracil + Ammonia (R03459, EC 3.5.4.26). Catalysed by diaminohydroxyphosphoribosylaminopyrimidine deaminase / 5-amino-6-(5-phosphoribosylamino)uracil reductase: H70737_21425.
Step 3: 5-Amino-6-(5'-phosphoribosylamino)uracil => 5-Amino-6-(5'-phospho-D-ribitylamino)uracil. 5-Amino-6-(5'-phospho-D-ribitylamino)uracil + NADP+ <=> 5-Amino-6-(5'-phosphoribosylamino)uracil + NADPH + H+ (R03458, EC 1.1.1.193). Catalysed by diaminohydroxyphosphoribosylaminopyrimidine deaminase / 5-amino-6-(5-phosphoribosylamino)uracil reductase: H70737_21425.
Step 4: 5-Amino-6-(5'-phospho-D-ribitylamino)uracil => 5-Amino-6-(1-D-ribitylamino)uracil. 5-Amino-6-(5'-phospho-D-ribitylamino)uracil + H2O <=> 5-Amino-6-(1-D-ribitylamino)uracil + Orthophosphate (R07280, EC 3.1.3.104). Catalysed by 5-amino-6-(5-phospho-D-ribitylamino)uracil phosphatase: H70737_25540.
Step 5: New starting compound: D-Ribulose 5-phosphate => L-3,4-Dihydroxybutan-2-one 4-phosphate. D-Ribulose 5-phosphate <=> L-3,4-Dihydroxybutan-2-one 4-phosphate + Formate (R07281, EC 4.1.99.12). Catalysed by 3,4-dihydroxy 2-butanone 4-phosphate synthase / GTP cyclohydrolase II: H70737_21415.
Step 6: 5-Amino-6-(1-D-ribitylamino)uracil + L-3,4-Dihydroxybutan-2-one 4-phosphate => 6,7-Dimethyl-8-(D-ribityl)lumazine. 5-Amino-6-(1-D-ribitylamino)uracil + L-3,4-Dihydroxybutan-2-one 4-phosphate <=> 6,7-Dimethyl-8-(D-ribityl)lumazine + 2 H2O + Orthophosphate (R04457, EC 2.5.1.78). Catalysed by 6,7-dimethyl-8-ribityllumazine synthase: ribH (H70737_21410).
Step 7: 6,7-Dimethyl-8-(D-ribityl)lumazine => Riboflavin. 2 6,7-Dimethyl-8-(D-ribityl)lumazine <=> Riboflavin + 5-Amino-6-(1-D-ribitylamino)uracil (R00066, EC 2.5.1.9). Catalysed by riboflavin synthase: H70737_21420.
Step 8: Riboflavin => FMN. ATP + Riboflavin <=> ADP + FMN (R00549, EC 2.7.1.26). Catalysed by riboflavin kinase / FMN adenylyltransferase: H70737_18575.
Step 9: FMN => FAD. ATP + FMN <=> Diphosphate + FAD (R00161, EC 2.7.7.2). Catalysed by riboflavin kinase / FMN adenylyltransferase: H70737_18575.

Heme biosynthesis, bacteria, glutamyl-tRNA => coproporphyrin III => heme (module M00926, complete in this genome):
Step 1: L-Glutamyl-tRNA(Glu) => (S)-4-Amino-5-oxopentanoate. L-Glutamyl-tRNA(Glu) + NADPH + H+ <=> (S)-4-Amino-5-oxopentanoate + tRNA(Glu) + NADP+ (R04109, EC 1.2.1.70). Catalysed by glutamyl-tRNA reductase: H70737_24315.
Step 2: (S)-4-Amino-5-oxopentanoate => 5-Aminolevulinate. 5-Aminolevulinate <=> (S)-4-Amino-5-oxopentanoate (R02272, EC 5.4.3.8). Catalysed by glutamate-1-semialdehyde 2,1-aminomutase: H70737_03120, H70737_24285.
Step 3: 5-Aminolevulinate => Porphobilinogen. 2 5-Aminolevulinate <=> Porphobilinogen + 2 H2O (R00036, EC 4.2.1.24). Catalysed by porphobilinogen synthase: H70737_24290.
Step 4: Porphobilinogen => Hydroxymethylbilane. 4 Porphobilinogen + H2O <=> Hydroxymethylbilane + 4 Ammonia (R00084, EC 2.5.1.61). Catalysed by hydroxymethylbilane synthase: H70737_24300.
Step 5: Hydroxymethylbilane => Uroporphyrinogen III. Hydroxymethylbilane <=> Uroporphyrinogen III + H2O (R03165, EC 4.2.1.75). Catalysed by uroporphyrinogen-III synthase: H70737_28695; uroporphyrinogen III methyltransferase / synthase: H70737_24295.
Step 6: Uroporphyrinogen III => Coproporphyrinogen III. Uroporphyrinogen III <=> Coproporphyrinogen III + 4 CO2 (R03197, EC 4.1.1.37). Catalysed by uroporphyrinogen decarboxylase: H70737_10105, H70737_19180.
Step 7: Coproporphyrinogen III => Coproporphyrin III. Coproporphyrinogen III + 3 Oxygen <=> Coproporphyrin III + 3 Hydrogen peroxide (R04178, EC 1.3.3.15). Catalysed by protoporphyrinogen/coproporphyrinogen III oxidase: H70737_10115, H70737_13975.
Step 8: Coproporphyrin III => Fe-coproporphyrin III. Fe-coproporphyrin III + 2 H+ <=> Coproporphyrin III + Fe2+ (R11329, EC 4.99.1.9). Catalysed by protoporphyrin/coproporphyrin ferrochelatase: H70737_06915, H70737_10110.
Step 9: Fe-coproporphyrin III => Heme. Fe-coproporphyrin III + 2 Hydrogen peroxide <=> Heme + 2 CO2 + 4 H2O (R11522, EC 1.3.98.5). Catalysed by hydrogen peroxide-dependent heme synthase: H70737_25440.

Tetrahydrofolate biosynthesis, GTP => THF (module M00126, complete in this genome):
Step 1: GTP => Formamidopyrimidine nucleoside triphosphate. GTP + H2O <=> Formamidopyrimidine nucleoside triphosphate (R00428, EC 3.5.4.16). Catalysed by GTP cyclohydrolase IA: H70737_03050.
Step 2: Formamidopyrimidine nucleoside triphosphate => 2,5-Diaminopyrimidine nucleoside triphosphate. Formamidopyrimidine nucleoside triphosphate + H2O <=> 2,5-Diaminopyrimidine nucleoside triphosphate + Formate (R05046, EC 3.5.4.16). Catalysed by GTP cyclohydrolase IA: H70737_03050.
Step 3: 2,5-Diaminopyrimidine nucleoside triphosphate <=> 2,5-Diamino-6-(5'-triphosphoryl-3',4'-trihydroxy-2'-oxopentyl)-amino-4-oxopyrimidine (R05048, EC 3.5.4.16). Catalysed by GTP cyclohydrolase IA: H70737_03050.
Step 4: 2,5-Diamino-6-(5'-triphosphoryl-3',4'-trihydroxy-2'-oxopentyl)-amino-4-oxopyrimidine => 7,8-Dihydroneopterin 3'-triphosphate. 7,8-Dihydroneopterin 3'-triphosphate + H2O <=> 2,5-Diamino-6-(5'-triphosphoryl-3',4'-trihydroxy-2'-oxopentyl)-amino-4-oxopyrimidine (R04639, EC 3.5.4.16). Catalysed by GTP cyclohydrolase IA: H70737_03050.
Step 5: 7,8-Dihydroneopterin 3'-triphosphate => Dihydroneopterin phosphate. Reaction R04638. No gene is listed for this step.
Step 6: Dihydroneopterin phosphate => 7,8-Dihydroneopterin. Reaction R04621. No gene is listed for this step.
- Alternative to steps 5-6: 7,8-Dihydroneopterin 3'-triphosphate => 7,8-Dihydroneopterin. 7,8-Dihydroneopterin 3'-triphosphate + 3 H2O <=> 7,8-Dihydroneopterin + 3 Orthophosphate (R04620, EC 3.1.3.1). Catalysed by alkaline phosphatase: H70737_19430, H70737_20225.
Step 7: 7,8-Dihydroneopterin => 6-(Hydroxymethyl)-7,8-dihydropterin. 7,8-Dihydroneopterin <=> Glycolaldehyde + 6-(Hydroxymethyl)-7,8-dihydropterin (R03504, EC 4.1.2.25). Catalysed by 7,8-dihydroneopterin aldolase/epimerase/oxygenase: H70737_00415.
Step 8: 6-(Hydroxymethyl)-7,8-dihydropterin => 6-Hydroxymethyl-7,8-dihydropterin diphosphate. ATP + 6-(Hydroxymethyl)-7,8-dihydropterin <=> AMP + 6-Hydroxymethyl-7,8-dihydropterin diphosphate (R03503, EC 2.7.6.3). Catalysed by 2-amino-4-hydroxy-6-hydroxymethyldihydropteridine diphosphokinase: H70737_00420.
Step 9: From the product of step 7: 6-(Hydroxymethyl)-7,8-dihydropterin => Dihydropteroate. 6-(Hydroxymethyl)-7,8-dihydropterin + 4-Aminobenzoate <=> Dihydropteroate + H2O (R03066, EC 2.5.1.15). Catalysed by dihydropteroate synthase: H70737_00410.
Step 10: From the product of step 8: 6-Hydroxymethyl-7,8-dihydropterin diphosphate => Dihydropteroate. 6-Hydroxymethyl-7,8-dihydropterin diphosphate + 4-Aminobenzoate <=> Diphosphate + Dihydropteroate (R03067, EC 2.5.1.15). Catalysed by dihydropteroate synthase: H70737_00410.
Step 11: Dihydropteroate => Dihydrofolate. ATP + Dihydropteroate + L-Glutamate <=> ADP + Orthophosphate + Dihydrofolate (R02237, EC 6.3.2.12, 6.3.2.17). Catalysed by dihydrofolate synthase / folylpolyglutamate synthase: H70737_24265.
Step 12: Dihydrofolate <=> Tetrahydrofolate. Tetrahydrofolate + NAD+ <=> Dihydrofolate + NADH + H+ (R00936, EC 1.5.1.3). Catalysed by dihydrofolate reductase: H70737_16660. Alternatively: Tetrahydrofolate + NADP+ <=> Dihydrofolate + NADPH + H+ (R00939, EC 1.5.1.3). Catalysed by dihydrofolate reductase: H70737_16660.

Pyrimidine ribonucleotide biosynthesis, UMP => UDP/UTP,CDP/CTP (module M00052, complete in this genome):
Step 1: UMP <=> UDP. ATP + UMP <=> ADP + UDP (R00158, EC 2.7.4.22). Catalysed by uridylate kinase: pyrH (H70737_18655).
Step 2: UDP <=> UTP. ATP + UDP <=> ADP + UTP (R00156, EC 2.7.4.6). Catalysed by nucleoside-diphosphate kinase: H70737_21125.
Step 3: UTP => CTP. ATP + UTP + Ammonia <=> ADP + Orthophosphate + CTP (R00571, EC 6.3.4.2). Catalysed by CTP synthase: H70737_00665. Alternatively: ATP + UTP + L-Glutamine + H2O <=> ADP + Orthophosphate + CTP + L-Glutamate (R00573, EC 6.3.4.2). Catalysed by CTP synthase: H70737_00665.
Step 4: CTP <=> CDP. ATP + CDP <=> ADP + CTP (R00570, EC 2.7.4.6). Catalysed by nucleoside-diphosphate kinase: H70737_21125.

NAD biosynthesis, aspartate => quinolinate => NAD (module M00115, complete in this genome):
Step 1: L-Aspartate => Iminoaspartate. L-Aspartate + Oxygen <=> Iminoaspartate + Hydrogen peroxide (R00481, EC 1.4.3.16). Catalysed by L-aspartate oxidase: H70737_00365.
Step 2: Iminoaspartate => Quinolinate. Quinolinate + 2 H2O + Orthophosphate <=> Iminoaspartate + Glycerone phosphate (R04292, EC 2.5.1.72). Catalysed by quinolinate synthase: H70737_00360.
Step 3: Quinolinate => Nicotinate D-ribonucleotide. Nicotinate D-ribonucleotide + Diphosphate + CO2 <=> Quinolinate + 5-Phospho-alpha-D-ribose 1-diphosphate (R03348, EC 2.4.2.19). Catalysed by nicotinate-nucleotide pyrophosphorylase (carboxylating): H70737_00370.
Step 4: Nicotinate D-ribonucleotide => Deamino-NAD+. ATP + Nicotinate D-ribonucleotide <=> Diphosphate + Deamino-NAD+ (R03005, EC 2.7.7.18). Catalysed by nicotinate-nucleotide adenylyltransferase: nadD (H70737_07450).
Step 5: Deamino-NAD+ => NAD+. ATP + Deamino-NAD+ + Ammonia <=> AMP + Diphosphate + NAD+ (R00189, EC 6.3.1.5). Catalysed by NAD+ synthase: H70737_03005.

Pantothenate biosynthesis, valine/L-aspartate => pantothenate (module M00119, complete in this genome):
Step 1: L-Valine <=> 3-Methyl-2-oxobutanoic acid. L-Valine + 2-Oxoglutarate <=> 3-Methyl-2-oxobutanoic acid + L-Glutamate (R01214, EC 2.6.1.42). Catalysed by branched-chain amino acid aminotransferase: H70737_24110.
Step 2: 3-Methyl-2-oxobutanoic acid => 2-Dehydropantoate. 5,10-Methylenetetrahydrofolate + 3-Methyl-2-oxobutanoic acid + H2O <=> Tetrahydrofolate + 2-Dehydropantoate (R01226, EC 2.1.2.11). Catalysed by 3-methyl-2-oxobutanoate hydroxymethyltransferase: H70737_20945.
Step 3: 2-Dehydropantoate => (R)-Pantoate. (R)-Pantoate + NADP+ <=> 2-Dehydropantoate + NADPH + H+ (R02472, EC 1.1.1.169). Catalysed by 2-dehydropantoate 2-reductase: H70737_10375, H70737_16455, H70737_23225.
Step 4: New starting compound: L-Aspartate => beta-Alanine. L-Aspartate <=> beta-Alanine + CO2 (R00489, EC 4.1.1.11). Catalysed by aspartate 1-decarboxylase: H70737_20935.
Step 5: (R)-Pantoate + beta-Alanine => Pantothenate. ATP + (R)-Pantoate + beta-Alanine <=> AMP + Diphosphate + Pantothenate (R02473, EC 6.3.2.1). Catalysed by pantoate--beta-alanine ligase: H70737_20940.

Coenzyme A biosynthesis, pantothenate => CoA (module M00120, complete in this genome):
Step 1: Pantothenate => D-4'-Phosphopantothenate. ATP + Pantothenate <=> ADP + D-4'-Phosphopantothenate (R03018, EC 2.7.1.33). Catalysed by type I pantothenate kinase: H70737_09485; type III pantothenate kinase: H70737_00375.
Step 2: D-4'-Phosphopantothenate => (R)-4'-Phosphopantothenoyl-L-cysteine. CTP + D-4'-Phosphopantothenate + L-Cysteine <=> CMP + Diphosphate + (R)-4'-Phosphopantothenoyl-L-cysteine (R04231, EC 6.3.2.5). Catalysed by phosphopantothenoylcysteine decarboxylase / phosphopantothenate---cysteine ligase: H70737_11940.
Step 3: (R)-4'-Phosphopantothenoyl-L-cysteine => Pantetheine 4'-phosphate. (R)-4'-Phosphopantothenoyl-L-cysteine <=> Pantetheine 4'-phosphate + CO2 (R03269, EC 4.1.1.36). Catalysed by phosphopantothenoylcysteine decarboxylase / phosphopantothenate---cysteine ligase: H70737_11940.
Step 4: Pantetheine 4'-phosphate => Dephospho-CoA. ATP + Pantetheine 4'-phosphate <=> Diphosphate + Dephospho-CoA (R03035, EC 2.7.7.3). Catalysed by pantetheine-phosphate adenylyltransferase: coaD (H70737_12905).
Step 5: Dephospho-CoA => CoA. ATP + Dephospho-CoA <=> ADP + CoA (R00130, EC 2.7.1.24). Catalysed by dephospho-CoA kinase: H70737_09275.

Molybdenum cofactor biosynthesis, GTP => molybdenum cofactor (module M00880, complete in this genome):
Step 1: GTP => (8S)-3',8-Cyclo-7,8-dihydroguanosine 5'-triphosphate. GTP + S-Adenosyl-L-methionine + Reduced acceptor <=> (8S)-3',8-Cyclo-7,8-dihydroguanosine 5'-triphosphate + 5'-Deoxyadenosine + L-Methionine + Acceptor (R09394, EC 4.1.99.22). Catalysed by GTP 3',8-cyclase: H70737_28595.
Step 2: (8S)-3',8-Cyclo-7,8-dihydroguanosine 5'-triphosphate => Precursor Z. (8S)-3',8-Cyclo-7,8-dihydroguanosine 5'-triphosphate + H2O <=> Precursor Z + Diphosphate (R11372, EC 4.6.1.17). Catalysed by cyclic pyranopterin monophosphate synthase: moaC (H70737_05125).
Step 3: Precursor Z => Molybdopterin. Precursor Z + 2 Thiocarboxy-[sulfur-carrier protein] <=> Molybdopterin + 2 Sulfur-carrier protein (R09395, EC 2.8.1.12). Catalysed by MoaE-MoaD fusion protein: H70737_08755.
Step 4: Molybdopterin => Adenylated molybdopterin. ATP + Molybdopterin <=> Diphosphate + Adenylated molybdopterin (R09726, EC 2.7.7.75). Catalysed by molybdopterin adenylyltransferase: H70737_17155; molybdopterin adenylyltransferase: H70737_05130.
Step 5: Adenylated molybdopterin => Molybdoenzyme molybdenum cofactor. Adenylated molybdopterin + Molybdate <=> Molybdoenzyme molybdenum cofactor + AMP + H2O (R09735, EC 2.10.1.1). Catalysed by molybdopterin molybdotransferase: H70737_16505.

Adenine ribonucleotide biosynthesis, IMP => ADP,ATP (module M00049, complete in this genome):
Step 1: IMP => N6-(1,2-Dicarboxyethyl)-AMP. GTP + IMP + L-Aspartate <=> GDP + Orthophosphate + N6-(1,2-Dicarboxyethyl)-AMP (R01135, EC 6.3.4.4). Catalysed by adenylosuccinate synthase: H70737_12585, H70737_30195.
Step 2: N6-(1,2-Dicarboxyethyl)-AMP => AMP. N6-(1,2-Dicarboxyethyl)-AMP <=> Fumarate + AMP (R01083, EC 4.3.2.2). Catalysed by adenylosuccinate lyase: H70737_03345.
Step 3: AMP => ADP. ATP + AMP <=> 2 ADP (R00127, EC 2.7.4.3). Catalysed by adenylate kinase: H70737_27455.
Step 4: ADP => ATP. ATP + NDP <=> ADP + Nucleoside triphosphate (R00331, EC 2.7.4.6). Catalysed by nucleoside-diphosphate kinase: H70737_21125.

C1-unit interconversion, prokaryotes (module M00140, complete in this genome):
Step 1: Tetrahydrofolate => 5,10-Methylenetetrahydrofolate. 5,10-Methylenetetrahydrofolate + Glycine + H2O <=> Tetrahydrofolate + L-Serine (R00945, EC 2.1.2.1). Catalysed by glycine hydroxymethyltransferase: H70737_28500.
Step 2: 5,10-Methylenetetrahydrofolate <=> 5,10-Methenyltetrahydrofolate. 5,10-Methylenetetrahydrofolate + NADP+ <=> 5,10-Methenyltetrahydrofolate + NADPH (R01220, EC 1.5.1.5). Catalysed by methylenetetrahydrofolate dehydrogenase (NADP+) / methenyltetrahydrofolate cyclohydrolase: H70737_21905.
Step 3: 5,10-Methenyltetrahydrofolate <=> 10-Formyltetrahydrofolate. 5,10-Methenyltetrahydrofolate + H2O <=> 10-Formyltetrahydrofolate + H+ (R01655, EC 3.5.4.9). Catalysed by methylenetetrahydrofolate dehydrogenase (NADP+) / methenyltetrahydrofolate cyclohydrolase: H70737_21905.
Step 4: 10-Formyltetrahydrofolate => Tetrahydrofolate. Tetrahydrofolate + Formate + ATP <=> ADP + Orthophosphate + 10-Formyltetrahydrofolate (R00943, EC 6.3.4.3). Catalysed by formate--tetrahydrofolate ligase: H70737_28660.

Lipoic acid biosynthesis, plants and bacteria, octanoyl-ACP => dihydrolipoyl-E2/H (module M00881, complete in this genome):
Step 1: Octanoyl-[acp] => [Lipoyl-carrier protein E2]-N6-octanoyl-L-lysine. Octanoyl-[acp] + Lipoyl-carrier protein E2 <=> [Lipoyl-carrier protein E2]-N6-octanoyl-L-lysine + Acyl-carrier protein (R12427, EC 2.3.1.181). Catalysed by lipoyl(octanoyl) transferase: H70737_21730.
Step 2: [Lipoyl-carrier protein E2]-N6-octanoyl-L-lysine => Enzyme N6-(dihydrolipoyl)lysine. [Lipoyl-carrier protein E2]-N6-octanoyl-L-lysine + [Fe-S] cluster scaffold protein carrying a [4Fe-4S]2+ cluster + 2 S-Adenosyl-L-methionine + 2 Reduced [2Fe-2S] ferredoxin + 8 H+ <=> Enzyme N6-(dihydrolipoyl)lysine + [Fe-S] cluster scaffold protein + 2 Hydrogen sulfide + 4 Fe2+ + 2 L-Methionine + 2 5'-Deoxyadenosine + 2 Oxidized [2Fe-2S] ferredoxin (R12423, EC 2.8.1.8). Catalysed by lipoyl synthase: H70737_25665.
Step 3: From the substrate of step 1: Octanoyl-[acp] => [Glycine cleavage system H]-N6-octanoyl-L-lysine. Octanoyl-[acp] + Glycine cleavage system H <=> [Glycine cleavage system H]-N6-octanoyl-L-lysine + Acyl-carrier protein (R12428, EC 2.3.1.181). Catalysed by lipoyl(octanoyl) transferase: H70737_21730.
Step 4: [Glycine cleavage system H]-N6-octanoyl-L-lysine => Dihydrolipoylprotein. [Glycine cleavage system H]-N6-octanoyl-L-lysine + [Fe-S] cluster scaffold protein carrying a [4Fe-4S]2+ cluster + 2 S-Adenosyl-L-methionine + 2 Reduced [2Fe-2S] ferredoxin + 8 H+ <=> Dihydrolipoylprotein + [Fe-S] cluster scaffold protein + 2 Hydrogen sulfide + 4 Fe2+ + 2 L-Methionine + 2 5'-Deoxyadenosine + 2 Oxidized [2Fe-2S] ferredoxin (R12424, EC 2.8.1.8). Catalysed by lipoyl synthase: H70737_25665.

Heme biosynthesis, plants and bacteria, glutamate => heme (module M00121, partly present):
Step 1: L-Glutamate => L-Glutamyl-tRNA(Glu). tRNA(Glu) + L-Glutamate + ATP <=> L-Glutamyl-tRNA(Glu) + Diphosphate + AMP (R05578, EC 6.1.1.24). Catalysed by nondiscriminating glutamyl-tRNA synthetase: H70737_27675.
Step 2: L-Glutamyl-tRNA(Glu) => (S)-4-Amino-5-oxopentanoate. Reaction R04109 (H70737_24315), as in step 1 of module M00926.
Step 3: (S)-4-Amino-5-oxopentanoate => 5-Aminolevulinate. Reaction R02272 (H70737_03120, H70737_24285), as in step 2 of module M00926.
Step 4: 5-Aminolevulinate => Porphobilinogen. Reaction R00036 (H70737_24290), as in step 3 of module M00926.
Step 5: Porphobilinogen => Hydroxymethylbilane. Reaction R00084 (H70737_24300), as in step 4 of module M00926.
Step 6: Hydroxymethylbilane => Uroporphyrinogen III. Reaction R03165 (H70737_28695, H70737_24295), as in step 5 of module M00926.
Step 7: Uroporphyrinogen III => Coproporphyrinogen III. Reaction R03197 (H70737_10105, H70737_19180), as in step 6 of module M00926.
Step 8: Coproporphyrinogen III => Protoporphyrinogen IX. Coproporphyrinogen III + 2 S-Adenosyl-L-methionine <=> Protoporphyrinogen IX + 2 CO2 + 2 L-Methionine + 2 5'-Deoxyadenosine (R06895, EC 1.3.98.3). Catalysed by oxygen-independent coproporphyrinogen III oxidase: H70737_05505.
Step 9: Protoporphyrinogen IX => Protoporphyrin. Protoporphyrinogen IX + 3 Oxygen <=> Protoporphyrin + 3 Hydrogen peroxide (R03222, EC 1.3.3.4). Catalysed by protoporphyrinogen/coproporphyrinogen III oxidase: H70737_10115, H70737_13975. Alternatively: Protoporphyrinogen IX + 3 Quinone <=> Protoporphyrin + 3 Hydroquinone (R09489, EC 1.3.5.3). Catalysed by menaquinone-dependent protoporphyrinogen oxidase: H70737_16480, H70737_19840.
Step 10: Protoporphyrin => Heme. Protoporphyrin + Fe2+ <=> Heme + 2 H+ (R00310, EC 4.98.1.1). Catalysed by protoporphyrin/coproporphyrin ferrochelatase: H70737_06915, H70737_10110.

Cobalamin biosynthesis, cobyrinate a,c-diamide => cobalamin (module M00122, partly present):
Step 1: Cob(II)yrinate a,c diamide => Adenosyl cobyrinate a,c diamide. 2 ATP + 2 Cob(II)yrinate a,c diamide + [Reduced NADPH---hemoprotein reductase] <=> 2 Triphosphate + 2 Adenosyl cobyrinate a,c diamide + [Oxidized NADPH---hemoprotein reductase] (R12184, EC 2.5.1.17). Catalysed by cob(I)alamin adenosyltransferase: H70737_08155.
Step 2: Adenosyl cobyrinate a,c diamide => Adenosyl cobyrinate hexaamide. Reaction R05225. No gene is listed for this step.
Step 3: Adenosyl cobyrinate hexaamide => Adenosyl cobinamide. ATP + Adenosyl cobyrinate hexaamide + (R)-1-Aminopropan-2-ol <=> ADP + Orthophosphate + Adenosyl cobinamide (R07302, EC 6.3.1.10). Catalysed by adenosylcobinamide-phosphate synthase: H70737_06235.
Step 4: Adenosyl cobinamide => Adenosyl cobinamide phosphate. Adenosyl cobinamide + ATP <=> Adenosyl cobinamide phosphate + ADP (R05221, EC 2.7.1.156). Catalysed by adenosylcobinamide kinase / adenosylcobinamide-phosphate guanylyltransferase: H70737_06275. Alternatively: Adenosyl cobinamide + GTP <=> Adenosyl cobinamide phosphate + GDP (R06558, EC 2.7.1.156). Catalysed by adenosylcobinamide kinase / adenosylcobinamide-phosphate guanylyltransferase: H70737_06275.
- Alternative to steps 3-4: Adenosyl cobyrinate hexaamide => Adenosyl cobinamide phosphate. Adenosyl cobyrinate hexaamide + D-1-Aminopropan-2-ol O-phosphate + ATP <=> Adenosyl cobinamide phosphate + ADP + Orthophosphate (R06529, EC 6.3.1.10). Catalysed by adenosylcobinamide-phosphate synthase: H70737_06235.
Step 5: Adenosyl cobinamide phosphate => Adenosine-GDP-cobinamide. Adenosyl cobinamide phosphate + GTP <=> Adenosine-GDP-cobinamide + Diphosphate (R05222, EC 2.7.7.62). Catalysed by adenosylcobinamide kinase / adenosylcobinamide-phosphate guanylyltransferase: H70737_06275.
